Cardiolipin Biosynthesis CL(13:0/21:0/i-21:0/i-22:0) (PW272125)

Organism: Mus musculus
Category: Metabolic
Propagated by homology from PW197634

Summary
Cardiolipin (CL) is an important component of the inner mitochondrial membrane where it constitutes about 20% of the total lipid composition. It is essential for the optimal function of numerous enzymes that are involved in mitochondrial energy metabolism (Wikipedia). Cardiolipin biosynthesis occurs mainly in the mitochondria, but there also exists an alternative synthesis route for CDP-diacylglycerol that takes place in the endoplasmic reticulum. This second route may supplement this pathway. All membrane-localized enzymes are coloured dark green in the image. First, dihydroxyacetone phosphate (or glycerone phosphate) from glycolysis is used by the cytosolic enzyme glycerol-3-phosphate dehydrogenase [NAD(+)] to synthesize sn-glycerol 3-phosphate. Second, the mitochondrial outer membrane enzyme glycerol-3-phosphate acyltransferase esterifies an acyl-group to the sn-1 position of sn-glycerol 3-phosphate to form 1-acyl-sn-glycerol 3-phosphate (lysophosphatidic acid or LPA). Third, the enzyme 1-acyl-sn-glycerol-3-phosphate acyltransferase converts LPA into phosphatidic acid (PA or 1,2-diacyl-sn-glycerol 3-phosphate) by esterifying an acyl-group to the sn-2 position of the glycerol backbone. PA is then transferred to the inner mitochondrial membrane to continue cardiolipin synthesis. Fourth, magnesium-dependent phosphatidate cytidylyltransferase catalyzes the conversion of PA into CDP-diacylglycerol. Fifth, CDP-diacylglycerol--glycerol-3-phosphate 3-phosphatidyltransferase synthesizes phosphatidylglycerophosphate (PGP). Sixth, phosphatidylglycerophosphatase and protein-tyrosine phosphatase dephosphorylates PGP to form phosphatidylglycerol (PG). Last, cardiolipin synthase catalyzes the synthesis of cardiolipin by transferring a phosphatidyl group from a second CDP-diacylglycerol to PG. It requires a divalent metal cation cofactor.

Proteins
Glycerol-3-phosphate dehydrogenase [NAD(+)], cytoplasmic (Gpd1, P13707); Glycerol-3-phosphate dehydrogenase [NAD(+)], cytoplasmic (Gpd1, Q5DTS5); 1-Acyl-sn-glycerol-3-phosphate acyltransferase epsilon (Agpat5, Q9D1E8); 1-acyl-sn-glycerol-3-phosphate acyltransferase epsilon (Agpat5, Q8CGN6); Phosphatidate cytidylyltransferase 2 (Cds2, Q99L43); Phosphatidate cytidylyltransferase 2 (Cds2, Q6NSU1); CDP-diacylglycerol--glycerol-3-phosphate 3-phosphatidyltransferase, mitochondrial (Pgs1, Q8BHF7); CDP-diacylglycerol--glycerol-3-phosphate 3-phosphatidyltransferase, mitochondrial (Pgs1, Q8R4R7); Phosphatidylglycerophosphatase and protein-tyrosine phosphatase 1 (Ptpmt1, Q66GT5); Phosphatidylglycerophosphatase and protein-tyrosine phosphatase 1 (Ptpmt1, Q9D622); Glycerol-3-phosphate acyltransferase; Cardiolipin synthase

Genes in the diagram
Gpam, Crls1

Metabolites
CDP-DG(i-21:0/i-22:0); Coenzyme A; Cytidine monophosphate; Cytidine triphosphate; Dihydroxyacetone phosphate; Glycerol 3-phosphate; Heneicosanoyl-CoA; Hydrogen Ion; NAD; NADH; PG(16:0/16:0); Phosphate; Pyrophosphate; Tridecanoyl-CoA; Water

Reactions among these elements
1. Dihydroxyacetone phosphate + NADH => Glycerol 3-phosphate + NAD; catalyst: Glycerol-3-phosphate dehydrogenase [NAD(+)], cytoplasmic (Gpd1)